A KEGG organism pathway
Organism: Selaginella moellendorffii (Eukaryotes > Plants > other Vascular plants > Ferns) (part 1 of 2)
Derived from the reference map by orthology, which does not show that the pathway is active here.

## Reaction sequence 1
Step 1: CO2 + D-Ribulose 1,5-bisphosphate <=> 3-Phospho-D-glycerate. D-Ribulose 1,5-bisphosphate + CO2 + H2O <=> 2 3-Phospho-D-glycerate (R00024, EC 4.1.1.39). Catalysed by ribulose-bisphosphate carboxylase large chain: rbcL (SemoP_p024); ribulose-bisphosphate carboxylase small chain: SELMODRAFT_147927, SELMODRAFT_17395, SELMODRAFT_186173, SELMODRAFT_236158.
Step 2: 3-Phospho-D-glycerate <=> 3-Phospho-D-glyceroyl phosphate. ATP + 3-Phospho-D-glycerate <=> ADP + 3-Phospho-D-glyceroyl phosphate (R01512, EC 2.7.2.3). Catalysed by phosphoglycerate kinase: SELMODRAFT_107116, SELMODRAFT_231942, SELMODRAFT_267533, SELMODRAFT_438792, SELMODRAFT_442818, SELMODRAFT_96742.
Step 3: 3-Phospho-D-glyceroyl phosphate <=> D-Glyceraldehyde 3-phosphate. D-Glyceraldehyde 3-phosphate + Orthophosphate + NAD+ <=> 3-Phospho-D-glyceroyl phosphate + NADH + H+ (R01061, EC 1.2.1.12). Catalysed by glyceraldehyde 3-phosphate dehydrogenase (phosphorylating): SELMODRAFT_169833, SELMODRAFT_175430, SELMODRAFT_234134, SELMODRAFT_439282. Alternatively: D-Glyceraldehyde 3-phosphate + Orthophosphate + NADP+ <=> 3-Phospho-D-glyceroyl phosphate + NADPH + H+ (R01063, EC 1.2.1.13). Catalysed by glyceraldehyde-3-phosphate dehydrogenase (NADP+) (phosphorylating): SELMODRAFT_179517, SELMODRAFT_181561, SELMODRAFT_270825, SELMODRAFT_271457.
Step 4: D-Glyceraldehyde 3-phosphate <=> Glycerone phosphate (R01015, EC 5.3.1.1). Catalysed by triosephosphate isomerase (TIM): SELMODRAFT_157971, SELMODRAFT_447410, SELMODRAFT_73442, SELMODRAFT_87313.
Step 5: D-Glyceraldehyde 3-phosphate + Glycerone phosphate <=> D-Fructose 1,6-bisphosphate. D-Fructose 1,6-bisphosphate <=> Glycerone phosphate + D-Glyceraldehyde 3-phosphate (R01068, EC 4.1.2.13). Catalysed by fructose-bisphosphate aldolase, class I: SELMODRAFT_176914, SELMODRAFT_227983, SELMODRAFT_231316, SELMODRAFT_267384, SELMODRAFT_425653.
Step 6: D-Fructose 1,6-bisphosphate <=> D-Fructose 6-phosphate. D-Fructose 1,6-bisphosphate + H2O <=> D-Fructose 6-phosphate + Orthophosphate (R00762, EC 3.1.3.11). Catalysed by fructose-1,6-bisphosphatase I: SELMODRAFT_102526, SELMODRAFT_106738, SELMODRAFT_174833, SELMODRAFT_175079, SELMODRAFT_232133, SELMODRAFT_233607, SELMODRAFT_270139, SELMODRAFT_272310, SELMODRAFT_76003.
Step 7: D-Fructose 6-phosphate + D-Glyceraldehyde 3-phosphate <=> D-Erythrose 4-phosphate + D-Xylulose 5-phosphate (R01067, EC 2.2.1.1). Catalysed by transketolase: SELMODRAFT_161485, SELMODRAFT_161534, SELMODRAFT_234975, SELMODRAFT_268939.
Step 8: D-Erythrose 4-phosphate + Glycerone phosphate <=> Sedoheptulose 1,7-bisphosphate. Sedoheptulose 1,7-bisphosphate <=> Glycerone phosphate + D-Erythrose 4-phosphate (R01829, EC 4.1.2.13). Catalysed by fructose-bisphosphate aldolase, class I: SELMODRAFT_176914, SELMODRAFT_227983, SELMODRAFT_231316, SELMODRAFT_267384, SELMODRAFT_425653.
Step 9: From the product of step 7: D-Erythrose 4-phosphate + D-Fructose 6-phosphate <=> Sedoheptulose 7-phosphate + D-Glyceraldehyde 3-phosphate. Sedoheptulose 7-phosphate + D-Glyceraldehyde 3-phosphate <=> D-Erythrose 4-phosphate + D-Fructose 6-phosphate (R08575, EC 2.2.1.2). Catalysed by transaldolase: SELMODRAFT_271673, SELMODRAFT_423382, SELMODRAFT_441764, SELMODRAFT_74909.
Step 10: From the product of step 8: Sedoheptulose 1,7-bisphosphate <=> Sedoheptulose 7-phosphate. Sedoheptulose 1,7-bisphosphate + H2O <=> Sedoheptulose 7-phosphate + Orthophosphate (R01845, EC 3.1.3.37). Catalysed by sedoheptulose-bisphosphatase: SELMODRAFT_105333, SELMODRAFT_99338.
Step 11: Sedoheptulose 7-phosphate + D-Glyceraldehyde 3-phosphate <=> D-Ribose 5-phosphate + D-Xylulose 5-phosphate (R01641, EC 2.2.1.1). Catalysed by transketolase: SELMODRAFT_161485, SELMODRAFT_161534, SELMODRAFT_234975, SELMODRAFT_268939.
Step 12: D-Ribose 5-phosphate <=> D-Ribulose 5-phosphate (R01056, EC 5.3.1.6). Catalysed by ribose 5-phosphate isomerase A: SELMODRAFT_117990, SELMODRAFT_74055.
Step 13: From the product of step 11: D-Xylulose 5-phosphate <=> D-Ribulose 5-phosphate. D-Ribulose 5-phosphate <=> D-Xylulose 5-phosphate (R01529, EC 5.1.3.1). Catalysed by ribulose-phosphate 3-epimerase: SELMODRAFT_154018, SELMODRAFT_166200, SELMODRAFT_228435, SELMODRAFT_231837.
Step 14: D-Ribulose 5-phosphate <=> D-Ribulose 1,5-bisphosphate. ATP + D-Ribulose 5-phosphate <=> ADP + D-Ribulose 1,5-bisphosphate (R01523, EC 2.7.1.19). Catalysed by phosphoribulokinase: SELMODRAFT_182694, SELMODRAFT_184990.

## Reaction sequence 2
Step 1: beta-D-Glucose 6-phosphate <=> D-Glucono-1,5-lactone 6-phosphate. beta-D-Glucose 6-phosphate + NADP+ <=> D-Glucono-1,5-lactone 6-phosphate + NADPH + H+ (R02736, EC 1.1.1.363, 1.1.1.49). Catalysed by glucose-6-phosphate 1-dehydrogenase: SELMODRAFT_123209, SELMODRAFT_150322, SELMODRAFT_151970, SELMODRAFT_156908, SELMODRAFT_233376, SELMODRAFT_417577, SELMODRAFT_419253, SELMODRAFT_446107, SELMODRAFT_446525. Alternatively: beta-D-Glucose 6-phosphate + NAD+ <=> D-Glucono-1,5-lactone 6-phosphate + NADH + H+ (R10907, EC 1.1.1.363). Catalysed by glucose-6-phosphate 1-dehydrogenase: SELMODRAFT_123209, SELMODRAFT_150322, SELMODRAFT_151970, SELMODRAFT_156908, SELMODRAFT_233376, SELMODRAFT_417577, SELMODRAFT_419253, SELMODRAFT_446107, SELMODRAFT_446525.
Step 2: D-Glucono-1,5-lactone 6-phosphate <=> 6-Phospho-D-gluconate. D-Glucono-1,5-lactone 6-phosphate + H2O <=> 6-Phospho-D-gluconate (R02035, EC 3.1.1.31). Catalysed by 6-phosphogluconolactonase: SELMODRAFT_105610, SELMODRAFT_128792, SELMODRAFT_82147, SELMODRAFT_99225.
Step 3: 6-Phospho-D-gluconate <=> D-Ribulose 5-phosphate. 6-Phospho-D-gluconate + NADP+ <=> D-Ribulose 5-phosphate + CO2 + NADPH + H+ (R01528, EC 1.1.1.44). Catalysed by 6-phosphogluconate dehydrogenase: SELMODRAFT_127384, SELMODRAFT_168478, SELMODRAFT_268134, SELMODRAFT_98399. Alternatively: 6-Phospho-D-gluconate + NAD+ <=> D-Ribulose 5-phosphate + CO2 + NADH + H+ (R10221, EC 1.1.1.343). Catalysed by 6-phosphogluconate dehydrogenase: SELMODRAFT_127384, SELMODRAFT_168478, SELMODRAFT_268134, SELMODRAFT_98399.
Step 4: D-Ribulose 5-phosphate <=> D-Xylulose 5-phosphate. Reaction R01529 (SELMODRAFT_154018, SELMODRAFT_166200, SELMODRAFT_228435, SELMODRAFT_231837), as in step 13 of reaction sequence 1.
Step 5: From the product of step 3: D-Ribulose 5-phosphate <=> D-Ribose 5-phosphate. Reaction R01056 (SELMODRAFT_117990, SELMODRAFT_74055), as in step 12 of reaction sequence 1.
Step 6: D-Ribose 5-phosphate + D-Xylulose 5-phosphate <=> Sedoheptulose 7-phosphate + D-Glyceraldehyde 3-phosphate. Reaction R01641 (SELMODRAFT_161485, SELMODRAFT_161534, SELMODRAFT_234975, SELMODRAFT_268939), as in step 11 of reaction sequence 1.
Step 7: Sedoheptulose 7-phosphate + D-Glyceraldehyde 3-phosphate <=> D-Erythrose 4-phosphate + D-Fructose 6-phosphate. Reaction R08575 (SELMODRAFT_271673, SELMODRAFT_423382, SELMODRAFT_441764, SELMODRAFT_74909), as in step 9 of reaction sequence 1.
Step 8: D-Erythrose 4-phosphate + D-Xylulose 5-phosphate <=> D-Fructose 6-phosphate + D-Glyceraldehyde 3-phosphate. Reaction R01067 (SELMODRAFT_161485, SELMODRAFT_161534, SELMODRAFT_234975, SELMODRAFT_268939), as in step 7 of reaction sequence 1.
Step 9: D-Fructose 6-phosphate <=> alpha-D-Glucose 6-phosphate. alpha-D-Glucose 6-phosphate <=> D-Fructose 6-phosphate (R13199, EC 5.3.1.9). Catalysed by glucose-6-phosphate isomerase: SELMODRAFT_104526, SELMODRAFT_108783, SELMODRAFT_147101, SELMODRAFT_409075, SELMODRAFT_89539.
Step 10: alpha-D-Glucose 6-phosphate <=> beta-D-Glucose 6-phosphate (R02739, EC 5.1.3.15, 5.3.1.9). Catalysed by glucose-6-phosphate 1-epimerase: SELMODRAFT_135984, SELMODRAFT_166129, SELMODRAFT_235298, SELMODRAFT_267799; glucose-6-phosphate isomerase: SELMODRAFT_104526, SELMODRAFT_108783, SELMODRAFT_147101, SELMODRAFT_409075, SELMODRAFT_89539.

## Reaction sequence 3
Step 1: Phosphoenolpyruvate <=> Oxaloacetate. Orthophosphate + Oxaloacetate <=> H2O + Phosphoenolpyruvate + CO2 (R00345, EC 4.1.1.31). Catalysed by phosphoenolpyruvate carboxylase: SELMODRAFT_111216, SELMODRAFT_115610, SELMODRAFT_117085, SELMODRAFT_122213, SELMODRAFT_148941, SELMODRAFT_269944, SELMODRAFT_443218, SELMODRAFT_447920.
Step 2: Oxaloacetate <=> L-Aspartate. L-Aspartate + 2-Oxoglutarate <=> Oxaloacetate + L-Glutamate (R00355, EC 2.6.1.1). Catalysed by aspartate aminotransferase, cytoplasmic: SELMODRAFT_184818, SELMODRAFT_235954; aspartate aminotransferase, mitochondrial: SELMODRAFT_403682, SELMODRAFT_83150.
Step 3: L-Aspartate <=> Oxaloacetate. Reaction R00355 (SELMODRAFT_184818, SELMODRAFT_235954, SELMODRAFT_403682, SELMODRAFT_83150), as in step 2 of reaction sequence 3.
Step 4: Oxaloacetate <=> (S)-Malate. (S)-Malate + NAD+ <=> Oxaloacetate + NADH + H+ (R00342, EC 1.1.1.37). Catalysed by malate dehydrogenase: SELMODRAFT_269798, SELMODRAFT_271992, SELMODRAFT_421109; malate dehydrogenase: SELMODRAFT_131967, SELMODRAFT_133026, SELMODRAFT_133168, SELMODRAFT_232627, MDH1-1 (SELMODRAFT_450868), SELMODRAFT_89860, SELMODRAFT_90290.
Step 5: (S)-Malate <=> Pyruvate. (S)-Malate + NAD+ <=> Pyruvate + CO2 + NADH + H+ (R00214, EC 1.1.1.39). Catalysed by malate dehydrogenase (decarboxylating): SELMODRAFT_110809, SELMODRAFT_176472.
Step 6: Pyruvate <=> L-Alanine. L-Alanine + 2-Oxoglutarate <=> Pyruvate + L-Glutamate (R00258, EC 2.6.1.2). Catalysed by alanine transaminase: SELMODRAFT_91640, SELMODRAFT_94316; glutamate--glyoxylate aminotransferase: SELMODRAFT_145611, SELMODRAFT_267931.
Step 7: L-Alanine <=> Pyruvate. Reaction R00258 (SELMODRAFT_91640, SELMODRAFT_94316, SELMODRAFT_145611, SELMODRAFT_267931), as in step 6 of reaction sequence 3.
Step 8: Pyruvate <=> Phosphoenolpyruvate. ATP + Pyruvate + Orthophosphate <=> AMP + Phosphoenolpyruvate + Diphosphate (R00206, EC 2.7.9.1). Catalysed by pyruvate, orthophosphate dikinase: SELMODRAFT_147735, SELMODRAFT_230748.

## Reaction sequence 4
Step 1: Phosphoenolpyruvate <=> Oxaloacetate. Reaction R00345 (SELMODRAFT_111216, SELMODRAFT_115610, SELMODRAFT_117085, SELMODRAFT_122213, SELMODRAFT_148941, SELMODRAFT_269944, SELMODRAFT_443218, SELMODRAFT_447920), as in step 1 of reaction sequence 3.
Step 2: Oxaloacetate <=> (S)-Malate. (S)-Malate + NADP+ <=> Oxaloacetate + NADPH + H+ (R00343, EC 1.1.1.82). Catalysed by malate dehydrogenase (NADP+): SELMODRAFT_175392, SELMODRAFT_270710.
Step 3: (S)-Malate <=> Pyruvate + CO2. (S)-Malate + NADP+ <=> Pyruvate + CO2 + NADPH + H+ (R00216, EC 1.1.1.40). Catalysed by malate dehydrogenase (oxaloacetate-decarboxylating)(NADP+): SELMODRAFT_130484, SELMODRAFT_142026, SELMODRAFT_183698, SELMODRAFT_185015.
Step 4: Pyruvate <=> Phosphoenolpyruvate. Reaction R00206 (SELMODRAFT_147735, SELMODRAFT_230748), as in step 8 of reaction sequence 3.

## Reaction sequence 5
Step 1: Nitrate <=> Nitrite. Nitrite + NAD+ + H2O <=> Nitrate + NADH + H+ (R00794, EC 1.7.1.1, 1.7.1.2). Catalysed by nitrate reductase (NAD(P)H): SELMODRAFT_231924, SELMODRAFT_234494. Alternatively: Nitrite + NADP+ + H2O <=> Nitrate + NADPH + H+ (R00796, EC 1.7.1.2, 1.7.1.3). Catalysed by nitrate reductase (NAD(P)H): SELMODRAFT_231924, SELMODRAFT_234494.
Step 2: Nitrite <=> Ammonia. Ammonia + 2 H2O + 6 Oxidized ferredoxin <=> Nitrite + 6 Reduced ferredoxin + 6 H+ (R00790, EC 1.7.7.1). Catalysed by ferredoxin-nitrite reductase: SELMODRAFT_178021, SELMODRAFT_183174.

## Reaction sequence 6
Step 1: Sulfate <=> Adenylyl sulfate. ATP + Sulfate <=> Diphosphate + Adenylyl sulfate (R00529, EC 2.7.7.4). Catalysed by 3'-phosphoadenosine 5'-phosphosulfate synthase: SELMODRAFT_175202, SELMODRAFT_406755.
Step 2: Adenylyl sulfate <=> 3'-Phosphoadenylyl sulfate. ATP + Adenylyl sulfate <=> ADP + 3'-Phosphoadenylyl sulfate (R00509, EC 2.7.1.25). Catalysed by adenylylsulfate kinase: SELMODRAFT_104624, SELMODRAFT_126226, SELMODRAFT_136031, SELMODRAFT_74623, SELMODRAFT_87862, SELMODRAFT_89939; 3'-phosphoadenosine 5'-phosphosulfate synthase: SELMODRAFT_175202, SELMODRAFT_406755.
Step 3: 3'-Phosphoadenylyl sulfate <=> Sulfite. Thioredoxin + 3'-Phosphoadenylyl sulfate <=> Thioredoxin disulfide + Sulfite + Adenosine 3',5'-bisphosphate (R02021, EC 1.8.4.8). Catalysed by phosphoadenosine phosphosulfate reductase: SELMODRAFT_270214, SELMODRAFT_270602.
Step 4: Sulfite <=> Hydrogen sulfide. Hydrogen sulfide + 6 Oxidized ferredoxin + 3 H2O <=> Sulfite + 6 Reduced ferredoxin + 6 H+ (R00859, EC 1.8.7.1). Catalysed by sulfite reductase (ferredoxin): SELMODRAFT_230718, SELMODRAFT_96060.

## Further reactions
Acetyl-CoA <=> Malonyl-CoA. ATP + Acetyl-CoA + HCO3- <=> ADP + Orthophosphate + Malonyl-CoA (R00742, EC 6.4.1.2). Catalysed by acetyl-CoA carboxylase, biotin carboxylase subunit: SELMODRAFT_154584, SELMODRAFT_438375; acetyl-CoA carboxylase carboxyl transferase subunit alpha: SELMODRAFT_162780, SELMODRAFT_96825; acetyl-CoA carboxylase carboxyl transferase subunit beta: SELMODRAFT_77337, SELMODRAFT_83606; acetyl-CoA carboxylase / biotin carboxylase 1: SELMODRAFT_447020.
3-Hydroxypropionyl-CoA <=> Propenoyl-CoA. 3-Hydroxypropionyl-CoA <=> Propenoyl-CoA + H2O (R03045, EC 4.2.1.17). Catalysed by enoyl-CoA hydratase: SELMODRAFT_270403.
Succinate <=> Fumarate. Quinone + Succinate <=> Hydroquinone + Fumarate (R02164, EC 1.3.5.1). Catalysed by succinate dehydrogenase (ubiquinone) flavoprotein subunit: SELMODRAFT_440964, SELMODRAFT_446158; succinate dehydrogenase (ubiquinone) iron-sulfur subunit: SELMODRAFT_108358, SELMODRAFT_118126, SELMODRAFT_126628, SELMODRAFT_417854, SELMODRAFT_47515, SELMODRAFT_57433, SELMODRAFT_57580, SELMODRAFT_82638, SELMODRAFT_85593, SELMODRAFT_86191.
Fumarate <=> (S)-Malate. (S)-Malate <=> Fumarate + H2O (R01082, EC 4.2.1.2). Catalysed by fumarate hydratase, class II: SELMODRAFT_113300, SELMODRAFT_129619.
Succinate semialdehyde <=> 4-Hydroxybutanoic acid. 4-Hydroxybutanoic acid + NADP+ <=> Succinate semialdehyde + H+ + NADPH (R09281, EC 1.1.1.-). Catalysed by glyoxylate/succinic semialdehyde reductase: SELMODRAFT_416042, SELMODRAFT_440437.
Crotonoyl-CoA <=> (S)-3-Hydroxybutanoyl-CoA. (S)-3-Hydroxybutanoyl-CoA <=> Crotonoyl-CoA + H2O (R03026, EC 4.2.1.17). Catalysed by enoyl-CoA hydratase: SELMODRAFT_270403.
Acetoacetyl-CoA <=> Acetyl-CoA. 2 Acetyl-CoA <=> CoA + Acetoacetyl-CoA (R00238, EC 2.3.1.9). Catalysed by acetyl-CoA C-acetyltransferase: SELMODRAFT_100946, SELMODRAFT_138839, SELMODRAFT_146037, SELMODRAFT_173909, SELMODRAFT_234869.
2-Oxoglutarate <=> Isocitrate. Isocitrate + NADP+ <=> 2-Oxoglutarate + CO2 + NADPH + H+ (R00267, EC 1.1.1.42). Catalysed by isocitrate dehydrogenase: SELMODRAFT_129507, SELMODRAFT_267315, SELMODRAFT_268459, SELMODRAFT_84397.
Isocitrate <=> cis-Aconitate. Isocitrate <=> cis-Aconitate + H2O (R01900, EC 4.2.1.3). Catalysed by aconitate hydratase: SELMODRAFT_132907, SELMODRAFT_133937, SELMODRAFT_443331, SELMODRAFT_444572.
cis-Aconitate <=> Citrate. Citrate <=> cis-Aconitate + H2O (R01325, EC 4.2.1.3). Catalysed by aconitate hydratase: SELMODRAFT_132907, SELMODRAFT_133937, SELMODRAFT_443331, SELMODRAFT_444572.
Citrate <=> Acetyl-CoA. ATP + Citrate + CoA <=> ADP + Orthophosphate + Acetyl-CoA + Oxaloacetate (R00352, EC 2.3.3.8). Catalysed by ATP citrate (pro-S)-lyase: SELMODRAFT_147613, SELMODRAFT_162315, SELMODRAFT_164817, SELMODRAFT_169564, SELMODRAFT_270523, SELMODRAFT_271604.
Oxaloacetate + Acetyl-CoA <=> Citrate. Citrate + CoA <=> Acetyl-CoA + H2O + Oxaloacetate (R00351, EC 2.3.3.1). Catalysed by citrate synthase: SELMODRAFT_109043, SELMODRAFT_146083, SELMODRAFT_228235, SELMODRAFT_231002, SELMODRAFT_266549, SELMODRAFT_411022, SELMODRAFT_93920.
Isocitrate <=> Oxalosuccinate. Isocitrate + NADP+ <=> Oxalosuccinate + NADPH + H+ (R01899, EC 1.1.1.42). Catalysed by isocitrate dehydrogenase: SELMODRAFT_129507, SELMODRAFT_267315, SELMODRAFT_268459, SELMODRAFT_84397.
Oxalosuccinate <=> 2-Oxoglutarate. Oxalosuccinate <=> 2-Oxoglutarate + CO2 (R00268, EC 1.1.1.42). Catalysed by isocitrate dehydrogenase: SELMODRAFT_129507, SELMODRAFT_267315, SELMODRAFT_268459, SELMODRAFT_84397.
2-Oxoglutarate <=> L-Glutamate. L-Glutamate + NADP+ + H2O <=> 2-Oxoglutarate + Ammonia + NADPH + H+ (R00248, EC 1.4.1.3, 1.4.1.4). Catalysed by glutamate dehydrogenase (NAD(P)+): SELMODRAFT_142951, SELMODRAFT_236605, SELMODRAFT_270327, SELMODRAFT_272294, SELMODRAFT_402894, SELMODRAFT_439730, SELMODRAFT_77331, SELMODRAFT_78170; glutamate dehydrogenase (NADP+): SELMODRAFT_138580, SELMODRAFT_151019, SELMODRAFT_267064, SELMODRAFT_443720, SELMODRAFT_90033.
Glycine <=> L-Serine. 5,10-Methylenetetrahydrofolate + Glycine + H2O <=> Tetrahydrofolate + L-Serine (R00945, EC 2.1.2.1). Catalysed by glycine hydroxymethyltransferase: SELMODRAFT_166496, SELMODRAFT_232016, SELMODRAFT_234535, SELMODRAFT_235922, SELMODRAFT_270566, SELMODRAFT_270660, SELMODRAFT_271551, SELMODRAFT_90314.
L-Serine <=> Hydroxypyruvate. L-Serine + Glyoxylate <=> Hydroxypyruvate + Glycine (R00588, EC 2.6.1.45). Catalysed by alanine-glyoxylate transaminase / serine-glyoxylate transaminase / serine-pyruvate transaminase: SELMODRAFT_147375, SELMODRAFT_228964, SELMODRAFT_267279, SELMODRAFT_448066.
Hydroxypyruvate <=> D-Glycerate. D-Glycerate + NAD+ <=> Hydroxypyruvate + NADH + H+ (R01388, EC 1.1.1.81). Catalysed by glyoxylate/hydroxypyruvate reductase: SELMODRAFT_156743.
2-Phospho-D-glycerate <=> Phosphoenolpyruvate. 2-Phospho-D-glycerate <=> Phosphoenolpyruvate + H2O (R00658, EC 4.2.1.11). Catalysed by enolase 1/2/3: SELMODRAFT_120189, SELMODRAFT_165356, SELMODRAFT_167539, SELMODRAFT_231966, SELMODRAFT_78644, SELMODRAFT_96269.
5-Carboxy-2-pentenoyl-CoA <=> (3S)-3-Hydroxyadipyl-CoA. 5-Carboxy-2-pentenoyl-CoA + H2O <=> (3S)-3-Hydroxyadipyl-CoA (R06942, EC 4.2.1.17). Catalysed by enoyl-CoA hydratase: SELMODRAFT_270403.
(3S)-3-Hydroxyadipyl-CoA <=> 3-Oxoadipyl-CoA. (3S)-3-Hydroxyadipyl-CoA + NAD+ <=> 3-Oxoadipyl-CoA + NADH + H+ (R06941, EC 1.1.1.157). Catalysed by 3-hydroxybutyryl-CoA dehydrogenase: SELMODRAFT_171538, SELMODRAFT_89801.
Acetate <=> Acetyl-CoA. ATP + Acetate + CoA <=> AMP + Diphosphate + Acetyl-CoA (R00235, EC 6.2.1.1). Catalysed by acetyl-CoA synthetase: SELMODRAFT_165668, SELMODRAFT_178197, SELMODRAFT_441669, SELMODRAFT_441876; acetate/butyrate---CoA ligase: SELMODRAFT_440085, SELMODRAFT_81559.
Formate + Tetrahydrofolate <=> 10-Formyltetrahydrofolate. Tetrahydrofolate + Formate + ATP <=> ADP + Orthophosphate + 10-Formyltetrahydrofolate (R00943, EC 6.3.4.3). Catalysed by formate--tetrahydrofolate ligase: SELMODRAFT_411965, SELMODRAFT_437826.
5,10-Methylenetetrahydrofolate <=> 5-Methyltetrahydrofolate. 5-Methyltetrahydrofolate + NAD+ <=> 5,10-Methylenetetrahydrofolate + NADH + H+ (R07168, EC 1.5.1.54). Catalysed by methylenetetrahydrofolate reductase (NADH): SELMODRAFT_126029, SELMODRAFT_140106, SELMODRAFT_146279, SELMODRAFT_177964.
(2R)-3-Sulfolactate <=> 3-Sulfopyruvate. (2R)-3-Sulfolactate + NAD+ <=> 3-Sulfopyruvate + NADH + H+ (R07136, EC 1.1.1.37). Catalysed by malate dehydrogenase: SELMODRAFT_269798, SELMODRAFT_271992, SELMODRAFT_421109; malate dehydrogenase: SELMODRAFT_131967, SELMODRAFT_133026, SELMODRAFT_133168, SELMODRAFT_232627, MDH1-1, SELMODRAFT_89860, SELMODRAFT_90290.
L-Aspartate <=> 4-Phospho-L-aspartate. ATP + L-Aspartate <=> ADP + 4-Phospho-L-aspartate (R00480, EC 2.7.2.4). Catalysed by aspartate kinase: SELMODRAFT_142417, SELMODRAFT_162121; bifunctional aspartokinase / homoserine dehydrogenase 1: SELMODRAFT_267519, SELMODRAFT_80442.
4-Phospho-L-aspartate <=> L-Aspartate 4-semialdehyde. L-Aspartate 4-semialdehyde + Orthophosphate + NADP+ <=> 4-Phospho-L-aspartate + NADPH + H+ (R02291, EC 1.2.1.11). Catalysed by aspartate-semialdehyde dehydrogenase: SELMODRAFT_145440, SELMODRAFT_93675.
3-Oxopropanoate <=> Acetyl-CoA. 3-Oxopropanoate + CoA + NAD+ <=> Acetyl-CoA + CO2 + NADH + H+ (R00705, EC 1.2.1.18, 1.2.1.27). Catalysed by malonate-semialdehyde dehydrogenase (acetylating) / methylmalonate-semialdehyde dehydrogenase: SELMODRAFT_163480, SELMODRAFT_270689, SELMODRAFT_407088.
3-Oxopropanoate <=> Acetyl-CoA. 3-Oxopropanoate + CoA + NADP+ <=> Acetyl-CoA + CO2 + NADPH + H+ (R00706, EC 1.2.1.18). Catalysed by malonate-semialdehyde dehydrogenase (acetylating) / methylmalonate-semialdehyde dehydrogenase: SELMODRAFT_163480, SELMODRAFT_270689, SELMODRAFT_407088.
D-Fructose 6-phosphate <=> D-Fructose 1,6-bisphosphate. ATP + D-Fructose 6-phosphate <=> ADP + D-Fructose 1,6-bisphosphate (R00756, EC 2.7.1.11). Catalysed by 6-phosphofructokinase 1: SELMODRAFT_100675, SELMODRAFT_138352, SELMODRAFT_146031, SELMODRAFT_150344, SELMODRAFT_176350, SELMODRAFT_178124, SELMODRAFT_187341, SELMODRAFT_438337.
Oxaloacetate <=> Phosphoenolpyruvate. ATP + Oxaloacetate <=> ADP + Phosphoenolpyruvate + CO2 (R00341, EC 4.1.1.49). Catalysed by phosphoenolpyruvate carboxykinase (ATP): SELMODRAFT_142633, SELMODRAFT_272074.
Acetaldehyde <=> Acetate. Acetaldehyde + NAD+ + H2O <=> Acetate + NADH + H+ (R00710, EC 1.2.1.3). Catalysed by aldehyde dehydrogenase (NAD+): SELMODRAFT_164447, SELMODRAFT_168397, SELMODRAFT_180171, SELMODRAFT_227647, SELMODRAFT_231526, SELMODRAFT_233128, SELMODRAFT_234195, SELMODRAFT_266598, SELMODRAFT_268146, SELMODRAFT_271300, SELMODRAFT_446800; aldehyde dehydrogenase family 7 member A1: SELMODRAFT_164276, SELMODRAFT_230941.
Glycolate <=> Glyoxylate. Glycolate + NADP+ <=> Glyoxylate + NADPH + H+ (R00465, EC 1.1.1.79). Catalysed by glyoxylate/hydroxypyruvate reductase: SELMODRAFT_156743; glyoxylate/succinic semialdehyde reductase: SELMODRAFT_416042, SELMODRAFT_440437.
Glycolate <=> Glyoxylate. Glycolate + Oxygen <=> Glyoxylate + Hydrogen peroxide (R00475, EC 1.1.3.15). Catalysed by (S)-2-hydroxy-acid oxidase: SELMODRAFT_119126, SELMODRAFT_266585, SELMODRAFT_270767, SELMODRAFT_402239.
Succinate <=> Succinyl-CoA. ITP + Succinate + CoA <=> IDP + Orthophosphate + Succinyl-CoA (R00727, EC 6.2.1.4). Catalysed by succinyl-CoA synthetase beta subunit: SELMODRAFT_122224, SELMODRAFT_419323.
Fumarate + Acetoacetate <=> 4-Fumarylacetoacetate. Acetoacetate + Fumarate <=> 4-Fumarylacetoacetate + H2O (R01364, EC 3.7.1.2). Catalysed by fumarylacetoacetase: SELMODRAFT_172914, SELMODRAFT_96969.
(S)-Malate <=> Glyoxylate. (S)-Malate + CoA <=> Acetyl-CoA + H2O + Glyoxylate (R00472, EC 2.3.3.9). Catalysed by malate synthase: SELMODRAFT_169003, SELMODRAFT_229879.
Pyruvate <=> Phosphoenolpyruvate. ATP + Pyruvate <=> ADP + Phosphoenolpyruvate (R00200, EC 2.7.1.40). Catalysed by pyruvate kinase: SELMODRAFT_112650, SELMODRAFT_116243, SELMODRAFT_134716, SELMODRAFT_139314, SELMODRAFT_140876, SELMODRAFT_167228, SELMODRAFT_171246, SELMODRAFT_180610, SELMODRAFT_181628, SELMODRAFT_231516, SELMODRAFT_234345, SELMODRAFT_234443, SELMODRAFT_404685, SELMODRAFT_428921.
Pyruvate <=> Acetyl-CoA. Pyruvate + CoA + NAD+ <=> Acetyl-CoA + CO2 + NADH + H+ (R00209, EC 1.2.1.104). Catalysed by pyruvate dehydrogenase E1 component subunit alpha: SELMODRAFT_149464, SELMODRAFT_227859, SELMODRAFT_404036, SELMODRAFT_404383, SELMODRAFT_426604, SELMODRAFT_96403, SELMODRAFT_97821; pyruvate dehydrogenase E1 component subunit beta: SELMODRAFT_111224, SELMODRAFT_153433, SELMODRAFT_230614, SELMODRAFT_268056, SELMODRAFT_419340, SELMODRAFT_424423, SELMODRAFT_424462, SELMODRAFT_446265; dihydrolipoyl dehydrogenase: SELMODRAFT_116004, SELMODRAFT_134914, SELMODRAFT_270051, SELMODRAFT_445122; pyruvate dehydrogenase E2 component (dihydrolipoyllysine-residue acetyltransferase): SELMODRAFT_105711, SELMODRAFT_121442, SELMODRAFT_227145, SELMODRAFT_228982, SELMODRAFT_77384, SELMODRAFT_94277, SELMODRAFT_99356.
(S)-3-Hydroxybutanoyl-CoA <=> Acetoacetyl-CoA. (S)-3-Hydroxybutanoyl-CoA + NADP+ <=> Acetoacetyl-CoA + NADPH + H+ (R01976, EC 1.1.1.157). Catalysed by 3-hydroxybutyryl-CoA dehydrogenase: SELMODRAFT_171538, SELMODRAFT_89801.
L-Glutamate <=> L-Glutamine. 2 L-Glutamate + 2 Oxidized ferredoxin <=> L-Glutamine + 2-Oxoglutarate + 2 Reduced ferredoxin + 2 H+ (R00021, EC 1.4.7.1). Catalysed by glutamate synthase (ferredoxin): SELMODRAFT_155359, SELMODRAFT_161275, SELMODRAFT_448225.
L-Glutamate <=> L-Glutamine. 2 L-Glutamate + NAD+ <=> L-Glutamine + 2-Oxoglutarate + NADH + H+ (R00093, EC 1.4.1.14). Catalysed by glutamate synthase (NADH): SELMODRAFT_446658.
L-Glutamate <=> 2-Oxoglutarate. L-Glutamate + NAD+ + H2O <=> 2-Oxoglutarate + Ammonia + NADH + H+ (R00243, EC 1.4.1.3). Catalysed by glutamate dehydrogenase (NAD(P)+): SELMODRAFT_142951, SELMODRAFT_236605, SELMODRAFT_270327, SELMODRAFT_272294, SELMODRAFT_402894, SELMODRAFT_439730, SELMODRAFT_77331, SELMODRAFT_78170.
2-Oxoglutarate <=> Succinyl-CoA. 2-Oxoglutarate + CoA + NAD+ <=> Succinyl-CoA + CO2 + NADH + H+ (R08549, EC 1.2.1.105). Catalysed by 2-oxoglutarate dehydrogenase E1 component: SELMODRAFT_152569, SELMODRAFT_83943, SELMODRAFT_93779, SELMODRAFT_95372; dihydrolipoyl dehydrogenase: SELMODRAFT_116004, SELMODRAFT_134914, SELMODRAFT_270051, SELMODRAFT_445122; 2-oxoglutarate dehydrogenase E2 component (dihydrolipoamide succinyltransferase): SELMODRAFT_163943, SELMODRAFT_227707.

This pathway is Microbial metabolism in diverse environments - Selaginella moellendorffii.
KEGG pathway smo01120
Class: Pathway map
